Histidine metabolism in Turneriella parva DSM 21527
Subsystem of KBase model GCF_000266885.1, a genome-scale metabolic model of Turneriella parva DSM 21527. It holds 11 reactions and 17 genes.
The model file names no subsystems; reactions are grouped by the subsystem or pathway that their identifiers have in BiGG, VMH, KEGG or MetaCyc, so a group may be only a fragment of its pathway.

- 2-Oxoglutarate + L-histidinol-phosphate <-> L-Glutamate + imidazole acetol-phosphate in the cytosol. 5-Amino-2-oxopentanoate:2-oxoglutarate aminotransferase (EC 2.6.1.9), encoded by TURPA_RS20080. KEGG R03243.
- ATP + PRPP -> PPi + H+ + Phosphoribosyl-ATP in the cytosol. 1-(5-phospho-D-ribosyl)-ATP:diphosphate phospho-alpha-D-ribosyl-transferase (EC 2.4.2.17), encoded by TURPA_RS19965 or TURPA_RS21795. KEGG R01071.
- H2O + Phosphoribosyl-ATP -> PPi + 2 H+ + Phosphoribosyl-AMP in the cytosol. Phosphoribosyl-ATP pyrophosphohydrolase (EC 3.6.1.31), encoded by TURPA_RS19880 and TURPA_RS16295. KEGG R04035.
- H2O + Phosphoribosyl-AMP <-> phosphoribosylformiminoaicar-phosphate in the cytosol. 1-(5-phospho-D-ribosyl)-AMP 1,6-hydrolase (EC 3.5.4.19), encoded by TURPA_RS19880 and TURPA_RS16295. KEGG R04037.
- H+ + phosphoribosylformiminoaicar-phosphate <-> phosphoribulosylformimino-AICAR-phosphate in the cytosol. N-(5'-Phospho-D-ribosylformimino)-5-amino-1- (5''-phospho-D-ribosyl)-4-imidazolecarboxamide ketol-isomerase (EC 5.3.1.16), encoded by TURPA_RS12470. KEGG R04640.
- L-Glutamine + phosphoribulosylformimino-AICAR-phosphate -> L-Glutamate + 2 H+ + D-erythro-imidazol-glycerol-phosphate + AICAR in the cytosol. Imidazole-glycerol-3-phosphate synthase (EC 2.4.2.-, 4.1.3.-, 4.3.2.10), encoded by TURPA_RS12475 and TURPA_RS20045. KEGG R04558.
- D-erythro-imidazol-glycerol-phosphate -> H2O + imidazole acetol-phosphate in the cytosol. D-erythro-1-(Imidazol-4-yl)glycerol 3-phosphate hydro-lyase (EC 4.2.1.19), encoded by TURPA_RS12480. KEGG R03457.
- H2O + L-histidinol-phosphate -> Phosphate + L-Histidinol in the cytosol. L-Histidinol-phosphate phosphohydrolase (EC 3.1.3.15), encoded by TURPA_RS20960. KEGG R03013.
- NAD + L-Histidinol <-> NADH + H+ + L-Histidinal in the cytosol. L-Histidinol:NAD+ oxidoreductase (EC 1.1.1.23), encoded by TURPA_RS18535. KEGG R03012.
- H2O + NAD + L-Histidinal -> NADH + 2 H+ + L-Histidine in the cytosol. L-Histidinal:NAD+ oxidoreductase (EC 1.1.1.23), encoded by TURPA_RS18535. KEGG R01163.
- H2O + NAD + Imidazole acetaldehyde -> NADH + 2 H+ + 4-Imidazoleacetate in the cytosol. Imidazole acetaldehyde:NAD+ oxidoreductase (EC 1.2.1.3), encoded by TURPA_RS02395 and TURPA_RS05065 and TURPA_RS18825 and TURPA_RS05630 and TURPA_RS14585 and TURPA_RS05620. KEGG R04065.